# Biosynthesis of secondary metabolites - Thiocapsa bogorovii (part 1 of 3)
KEGG pathway tbog01110
Organism: Thiocapsa bogorovii (Prokaryotes > Bacteria > other Gammaproteobacteria > Thiocapsa)
Genes are placed on KEGG's reference pathway by orthology. The organism may not use every step.
Class: Pathway map

Valine/isoleucine biosynthesis, pyruvate => valine / 2-oxobutanoate => isoleucine (module M00019, complete in this genome)
1) Pyruvate <=> (S)-2-Acetolactate. (S)-2-Acetolactate + CO2 <=> 2 Pyruvate (R00226, EC 2.2.1.6). Catalysed by acetolactate synthase I/II/III large subunit: ilvB (LT988_06320), LT988_22930; acetolactate synthase I/III small subunit: ilvN (LT988_22935).
2) (S)-2-Acetolactate <=> 3-Hydroxy-3-methyl-2-oxobutanoic acid (R05071, EC 1.1.1.86). Catalysed by ketol-acid reductoisomerase: ilvC (LT988_22940).
3) 3-Hydroxy-3-methyl-2-oxobutanoic acid <=> (R)-2,3-Dihydroxy-3-methylbutanoate. (R)-2,3-Dihydroxy-3-methylbutanoate + NADP+ <=> 3-Hydroxy-3-methyl-2-oxobutanoic acid + NADPH + H+ (R04440, EC 1.1.1.86). Catalysed by ketol-acid reductoisomerase: ilvC.
* Alternative to steps 2-3: (S)-2-Acetolactate => (R)-2,3-Dihydroxy-3-methylbutanoate. (R)-2,3-Dihydroxy-3-methylbutanoate + NADP+ <=> (S)-2-Acetolactate + NADPH + H+ (R04439, EC 1.1.1.86). Catalysed by ketol-acid reductoisomerase: ilvC.
4) (R)-2,3-Dihydroxy-3-methylbutanoate <=> 3-Methyl-2-oxobutanoic acid. (R)-2,3-Dihydroxy-3-methylbutanoate <=> 3-Methyl-2-oxobutanoic acid + H2O (R04441, EC 4.2.1.9). Catalysed by dihydroxy-acid dehydratase: ilvD (LT988_23370).
5) 3-Methyl-2-oxobutanoic acid <=> L-Valine. L-Valine + 2-Oxoglutarate <=> 3-Methyl-2-oxobutanoic acid + L-Glutamate (R01214, EC 2.6.1.42). Catalysed by branched-chain amino acid aminotransferase: LT988_10280.
6) New starting compound: 2-Oxobutanoate <=> (S)-2-Aceto-2-hydroxybutanoate. Pyruvate + 2-Oxobutanoate <=> (S)-2-Aceto-2-hydroxybutanoate + CO2 (R08648, EC 2.2.1.6). Catalysed by acetolactate synthase I/II/III large subunit: ilvB, LT988_22930; acetolactate synthase I/III small subunit: ilvN.
7) (S)-2-Aceto-2-hydroxybutanoate <=> (R)-3-Hydroxy-3-methyl-2-oxopentanoate (R05069, EC 1.1.1.86). Catalysed by ketol-acid reductoisomerase: ilvC.
8) (R)-3-Hydroxy-3-methyl-2-oxopentanoate <=> (R)-2,3-Dihydroxy-3-methylpentanoate. (R)-2,3-Dihydroxy-3-methylpentanoate + NADP+ <=> (R)-3-Hydroxy-3-methyl-2-oxopentanoate + NADPH + H+ (R05068, EC 1.1.1.86). Catalysed by ketol-acid reductoisomerase: ilvC.
9) (R)-2,3-Dihydroxy-3-methylpentanoate <=> (S)-3-Methyl-2-oxopentanoic acid. (R)-2,3-Dihydroxy-3-methylpentanoate <=> (S)-3-Methyl-2-oxopentanoic acid + H2O (R05070, EC 4.2.1.9). Catalysed by dihydroxy-acid dehydratase: ilvD.
10) (S)-3-Methyl-2-oxopentanoic acid <=> L-Isoleucine. L-Isoleucine + 2-Oxoglutarate <=> (S)-3-Methyl-2-oxopentanoic acid + L-Glutamate (R02199, EC 2.6.1.42). Catalysed by branched-chain amino acid aminotransferase: LT988_10280.

Riboflavin biosynthesis, plants and bacteria, GTP => riboflavin/FMN/FAD (module M00125, complete in this genome)
1) GTP <=> 2,5-Diamino-6-(5-phospho-D-ribosylamino)pyrimidin-4(3H)-one. GTP + 4 H2O <=> Formate + 2,5-Diamino-6-(5-phospho-D-ribosylamino)pyrimidin-4(3H)-one + 2 Orthophosphate (R00425, EC 3.5.4.25). Catalysed by 3,4-dihydroxy 2-butanone 4-phosphate synthase / GTP cyclohydrolase II: ribB (LT988_01385).
2) 2,5-Diamino-6-(5-phospho-D-ribosylamino)pyrimidin-4(3H)-one <=> 5-Amino-6-(5'-phosphoribosylamino)uracil. 2,5-Diamino-6-(5-phospho-D-ribosylamino)pyrimidin-4(3H)-one + H2O <=> 5-Amino-6-(5'-phosphoribosylamino)uracil + Ammonia (R03459, EC 3.5.4.26). Catalysed by diaminohydroxyphosphoribosylaminopyrimidine deaminase / 5-amino-6-(5-phosphoribosylamino)uracil reductase: ribD (LT988_01395), LT988_22500.
3) 5-Amino-6-(5'-phosphoribosylamino)uracil <=> 5-Amino-6-(5'-phospho-D-ribitylamino)uracil. 5-Amino-6-(5'-phospho-D-ribitylamino)uracil + NADP+ <=> 5-Amino-6-(5'-phosphoribosylamino)uracil + NADPH + H+ (R03458, EC 1.1.1.193). Catalysed by diaminohydroxyphosphoribosylaminopyrimidine deaminase / 5-amino-6-(5-phosphoribosylamino)uracil reductase: ribD, LT988_22500.
4) 5-Amino-6-(5'-phospho-D-ribitylamino)uracil <=> 5-Amino-6-(1-D-ribitylamino)uracil. 5-Amino-6-(5'-phospho-D-ribitylamino)uracil + H2O <=> 5-Amino-6-(1-D-ribitylamino)uracil + Orthophosphate (R07280, EC 3.1.3.104). Catalysed by FMN hydrolase / 5-amino-6-(5-phospho-D-ribitylamino)uracil phosphatase: LT988_15945.
5) New starting compound: D-Ribulose 5-phosphate <=> L-3,4-Dihydroxybutan-2-one 4-phosphate. D-Ribulose 5-phosphate <=> L-3,4-Dihydroxybutan-2-one 4-phosphate + Formate (R07281, EC 4.1.99.12). Catalysed by 3,4-dihydroxy 2-butanone 4-phosphate synthase / GTP cyclohydrolase II: ribB.
6) 5-Amino-6-(1-D-ribitylamino)uracil + L-3,4-Dihydroxybutan-2-one 4-phosphate <=> 6,7-Dimethyl-8-(D-ribityl)lumazine. 5-Amino-6-(1-D-ribitylamino)uracil + L-3,4-Dihydroxybutan-2-one 4-phosphate <=> 6,7-Dimethyl-8-(D-ribityl)lumazine + 2 H2O + Orthophosphate (R04457, EC 2.5.1.78). Catalysed by 6,7-dimethyl-8-ribityllumazine synthase: ribE (LT988_01380).
7) 6,7-Dimethyl-8-(D-ribityl)lumazine <=> Riboflavin. 2 6,7-Dimethyl-8-(D-ribityl)lumazine <=> Riboflavin + 5-Amino-6-(1-D-ribitylamino)uracil (R00066, EC 2.5.1.9). Catalysed by riboflavin synthase: LT988_01390.
8) Riboflavin <=> FMN. ATP + Riboflavin <=> ADP + FMN (R00549, EC 2.7.1.26). Catalysed by riboflavin kinase / FMN adenylyltransferase: ribF (LT988_18820).
9) FMN <=> FAD. ATP + FMN <=> Diphosphate + FAD (R00161, EC 2.7.7.2). Catalysed by riboflavin kinase / FMN adenylyltransferase: ribF.

Histidine biosynthesis, PRPP => histidine (module M00026, complete in this genome)
1) 5-Phospho-alpha-D-ribose 1-diphosphate <=> 1-(5-Phospho-D-ribosyl)-ATP. 1-(5-Phospho-D-ribosyl)-ATP + Diphosphate <=> ATP + 5-Phospho-alpha-D-ribose 1-diphosphate (R01071, EC 2.4.2.17). Catalysed by ATP phosphoribosyltransferase: hisG (LT988_13950); ATP phosphoribosyltransferase regulatory subunit: LT988_23615.
2) 1-(5-Phospho-D-ribosyl)-ATP <=> Phosphoribosyl-AMP. 1-(5-Phospho-D-ribosyl)-ATP + H2O <=> Phosphoribosyl-AMP + Diphosphate (R04035, EC 3.6.1.31). Catalysed by phosphoribosyl-ATP pyrophosphohydrolase: LT988_11215.
3) Phosphoribosyl-AMP <=> 5-(5-Phospho-D-ribosylaminoformimino)-1-(5-phosphoribosyl)-imidazole-4-carboxamide. Phosphoribosyl-AMP + H2O <=> 5-(5-Phospho-D-ribosylaminoformimino)-1-(5-phosphoribosyl)-imidazole-4-carboxamide (R04037, EC 3.5.4.19). Catalysed by phosphoribosyl-AMP cyclohydrolase: hisI (LT988_11220).
4) 5-(5-Phospho-D-ribosylaminoformimino)-1-(5-phosphoribosyl)-imidazole-4-carboxamide <=> N-(5'-Phospho-D-1'-ribulosylformimino)-5-amino-1-(5''-phospho-D-ribosyl)-4-imidazolecarboxamide (R04640, EC 5.3.1.16). Catalysed by phosphoribosylformimino-5-aminoimidazole carboxamide ribotide isomerase: hisA (LT988_11225).
5) N-(5'-Phospho-D-1'-ribulosylformimino)-5-amino-1-(5''-phospho-D-ribosyl)-4-imidazolecarboxamide <=> D-erythro-1-(Imidazol-4-yl)glycerol 3-phosphate. N-(5'-Phospho-D-1'-ribulosylformimino)-5-amino-1-(5''-phospho-D-ribosyl)-4-imidazolecarboxamide + L-Glutamine <=> D-erythro-1-(Imidazol-4-yl)glycerol 3-phosphate + 1-(5'-Phosphoribosyl)-5-amino-4-imidazolecarboxamide + L-Glutamate (R04558, EC 4.3.2.10). Catalysed by imidazole glycerol-phosphate synthase: hisF (LT988_24050).
6) D-erythro-1-(Imidazol-4-yl)glycerol 3-phosphate <=> 3-(Imidazol-4-yl)-2-oxopropyl phosphate. D-erythro-1-(Imidazol-4-yl)glycerol 3-phosphate <=> 3-(Imidazol-4-yl)-2-oxopropyl phosphate + H2O (R03457, EC 4.2.1.19). Catalysed by imidazoleglycerol-phosphate dehydratase: hisB (LT988_11230).
7) 3-(Imidazol-4-yl)-2-oxopropyl phosphate <=> L-Histidinol phosphate. L-Histidinol phosphate + 2-Oxoglutarate <=> 3-(Imidazol-4-yl)-2-oxopropyl phosphate + L-Glutamate (R03243, EC 2.6.1.9). Catalysed by histidinol-phosphate aminotransferase: hisC (LT988_13940), hisC (LT988_20620).
8) L-Histidinol phosphate <=> L-Histidinol. Reaction R03013. No gene is listed for this step.
9) L-Histidinol <=> L-Histidinal. L-Histidinol + NAD+ <=> L-Histidinal + NADH + H+ (R03012, EC 1.1.1.23). Catalysed by histidinol dehydrogenase: hisD (LT988_13945).
10) L-Histidinal <=> L-Histidine. L-Histidinal + H2O + NAD+ <=> L-Histidine + NADH + H+ (R01163, EC 1.1.1.23). Catalysed by histidinol dehydrogenase: hisD.

C5 isoprenoid biosynthesis, non-mevalonate pathway (module M00096, complete in this genome)
1) D-Glyceraldehyde 3-phosphate + Pyruvate <=> 1-Deoxy-D-xylulose 5-phosphate. Pyruvate + D-Glyceraldehyde 3-phosphate <=> 1-Deoxy-D-xylulose 5-phosphate + CO2 (R05636, EC 2.2.1.7). Catalysed by 1-deoxy-D-xylulose-5-phosphate synthase: dxs (LT988_02735).
2) 1-Deoxy-D-xylulose 5-phosphate <=> 2-C-Methyl-D-erythritol 4-phosphate. 2-C-Methyl-D-erythritol 4-phosphate + NADP+ <=> 1-Deoxy-D-xylulose 5-phosphate + NADPH + H+ (R05688, EC 1.1.1.267). Catalysed by 1-deoxy-D-xylulose-5-phosphate reductoisomerase: ispC (LT988_04325).
3) 2-C-Methyl-D-erythritol 4-phosphate <=> 4-(Cytidine 5'-diphospho)-2-C-methyl-D-erythritol. 2-C-Methyl-D-erythritol 4-phosphate + CTP <=> 4-(Cytidine 5'-diphospho)-2-C-methyl-D-erythritol + Diphosphate (R05633, EC 2.7.7.60). Catalysed by 2-C-methyl-D-erythritol 4-phosphate cytidylyltransferase: ispD (LT988_19125).
4) 4-(Cytidine 5'-diphospho)-2-C-methyl-D-erythritol <=> 2-Phospho-4-(cytidine 5'-diphospho)-2-C-methyl-D-erythritol. 4-(Cytidine 5'-diphospho)-2-C-methyl-D-erythritol + ATP <=> 2-Phospho-4-(cytidine 5'-diphospho)-2-C-methyl-D-erythritol + ADP (R05634, EC 2.7.1.148). Catalysed by 4-diphosphocytidyl-2-C-methyl-D-erythritol kinase: ispE (LT988_20325).
5) 2-Phospho-4-(cytidine 5'-diphospho)-2-C-methyl-D-erythritol <=> 2-C-Methyl-D-erythritol 2,4-cyclodiphosphate. 2-Phospho-4-(cytidine 5'-diphospho)-2-C-methyl-D-erythritol <=> 2-C-Methyl-D-erythritol 2,4-cyclodiphosphate + CMP (R05637, EC 4.6.1.12). Catalysed by 2-C-methyl-D-erythritol 2,4-cyclodiphosphate synthase: ispF (LT988_19130).
6) 2-C-Methyl-D-erythritol 2,4-cyclodiphosphate <=> 1-Hydroxy-2-methyl-2-butenyl 4-diphosphate. 2-C-Methyl-D-erythritol 2,4-cyclodiphosphate + 2 Reduced ferredoxin <=> 1-Hydroxy-2-methyl-2-butenyl 4-diphosphate + H2O + 2 Oxidized ferredoxin (R08689, EC 1.17.7.1). Catalysed by (E)-4-hydroxy-3-methylbut-2-enyl-diphosphate synthase: ispG (LT988_03190). Alternatively: 1-Hydroxy-2-methyl-2-butenyl 4-diphosphate + H2O + Oxidized flavodoxin <=> 2-C-Methyl-D-erythritol 2,4-cyclodiphosphate + Reduced flavodoxin (R10859, EC 1.17.7.3). Catalysed by (E)-4-hydroxy-3-methylbut-2-enyl-diphosphate synthase: ispG.
7) 1-Hydroxy-2-methyl-2-butenyl 4-diphosphate <=> Isopentenyl diphosphate. 1-Hydroxy-2-methyl-2-butenyl 4-diphosphate + 2 Reduced ferredoxin + 2 H+ <=> Isopentenyl diphosphate + 2 Oxidized ferredoxin + H2O (R05884, EC 1.17.7.4). Catalysed by 4-hydroxy-3-methylbut-2-en-1-yl diphosphate reductase: ispH (LT988_21715).
8) Isopentenyl diphosphate <=> Dimethylallyl diphosphate (R01123, EC 5.3.3.2). Catalysed by isopentenyl-diphosphate Delta-isomerase: idi (LT988_08835).

Siroheme biosynthesis, glutamyl-tRNA => siroheme (module M00846, complete in this genome)
1) L-Glutamyl-tRNA(Glu) <=> (S)-4-Amino-5-oxopentanoate. L-Glutamyl-tRNA(Glu) + NADPH + H+ <=> (S)-4-Amino-5-oxopentanoate + tRNA(Glu) + NADP+ (R04109, EC 1.2.1.70). Catalysed by glutamyl-tRNA reductase: hemA (LT988_20315).
2) (S)-4-Amino-5-oxopentanoate <=> 5-Aminolevulinate. 5-Aminolevulinate <=> (S)-4-Amino-5-oxopentanoate (R02272, EC 5.4.3.8). Catalysed by glutamate-1-semialdehyde 2,1-aminomutase: hemL (LT988_15270).
3) 5-Aminolevulinate <=> Porphobilinogen. 2 5-Aminolevulinate <=> Porphobilinogen + 2 H2O (R00036, EC 4.2.1.24). Catalysed by porphobilinogen synthase: hemB (LT988_10720).
4) Porphobilinogen <=> Hydroxymethylbilane. 4 Porphobilinogen + H2O <=> Hydroxymethylbilane + 4 Ammonia (R00084, EC 2.5.1.61). Catalysed by hydroxymethylbilane synthase: hemC (LT988_19225).
5) Hydroxymethylbilane <=> Uroporphyrinogen III. Hydroxymethylbilane <=> Uroporphyrinogen III + H2O (R03165, EC 4.2.1.75). Catalysed by uroporphyrinogen-III synthase: LT988_19230.
6) Uroporphyrinogen III <=> Precorrin 2. 2 S-Adenosyl-L-methionine + Uroporphyrinogen III <=> 2 S-Adenosyl-L-homocysteine + Precorrin 2 (R03194, EC 2.1.1.107). Catalysed by uroporphyrin-III C-methyltransferase / precorrin-2 dehydrogenase / sirohydrochlorin ferrochelatase: cysG (LT988_03690).
7) Precorrin 2 <=> Sirohydrochlorin. Precorrin 2 + NAD+ <=> Sirohydrochlorin + NADH + H+ (R03947, EC 1.3.1.76). Catalysed by uroporphyrin-III C-methyltransferase / precorrin-2 dehydrogenase / sirohydrochlorin ferrochelatase: cysG.
8) Sirohydrochlorin <=> Siroheme. Siroheme + 2 H+ <=> Fe2+ + Sirohydrochlorin (R02864, EC 4.99.1.4). Catalysed by uroporphyrin-III C-methyltransferase / precorrin-2 dehydrogenase / sirohydrochlorin ferrochelatase: cysG.

Shikimate pathway, phosphoenolpyruvate + erythrose-4P => chorismate (module M00022, complete in this genome)
1) Phosphoenolpyruvate + D-Erythrose 4-phosphate <=> 2-Dehydro-3-deoxy-D-arabino-heptonate 7-phosphate. Phosphoenolpyruvate + D-Erythrose 4-phosphate + H2O <=> 2-Dehydro-3-deoxy-D-arabino-heptonate 7-phosphate + Orthophosphate (R01826, EC 2.5.1.54). Catalysed by 3-deoxy-7-phosphoheptulonate synthase: LT988_01985, LT988_09935.
2) 2-Dehydro-3-deoxy-D-arabino-heptonate 7-phosphate <=> 3-Dehydroquinate. 2-Dehydro-3-deoxy-D-arabino-heptonate 7-phosphate <=> 3-Dehydroquinate + Orthophosphate (R03083, EC 4.2.3.4). Catalysed by 3-dehydroquinate synthase: aroB (LT988_12965).
3) 3-Dehydroquinate <=> 3-Dehydroshikimate. 3-Dehydroquinate <=> 3-Dehydroshikimate + H2O (R03084, EC 4.2.1.10). Catalysed by 3-dehydroquinate dehydratase II: aroQ (LT988_10390).
4) 3-Dehydroshikimate <=> Shikimate. Shikimate + NADP+ <=> 3-Dehydroshikimate + NADPH + H+ (R02413, EC 1.1.1.25). Catalysed by shikimate dehydrogenase: aroE (LT988_10725).
5) Shikimate <=> Shikimate 3-phosphate. ATP + Shikimate <=> ADP + Shikimate 3-phosphate (R02412, EC 2.7.1.71). Catalysed by shikimate kinase: aroK (LT988_12970).
6) Shikimate 3-phosphate <=> 5-O-(1-Carboxyvinyl)-3-phosphoshikimate. Phosphoenolpyruvate + Shikimate 3-phosphate <=> Orthophosphate + 5-O-(1-Carboxyvinyl)-3-phosphoshikimate (R03460, EC 2.5.1.19). Catalysed by 3-phosphoshikimate 1-carboxyvinyltransferase: aroA (LT988_16890).
7) 5-O-(1-Carboxyvinyl)-3-phosphoshikimate <=> Chorismate. 5-O-(1-Carboxyvinyl)-3-phosphoshikimate <=> Chorismate + Orthophosphate (R01714, EC 4.2.3.5). Catalysed by chorismate synthase: aroC (LT988_23285).

Tryptophan biosynthesis, chorismate => tryptophan (module M00023, complete in this genome)
1) Chorismate <=> Anthranilate. Chorismate + Ammonia <=> Anthranilate + Pyruvate + H2O (R00985, EC 4.1.3.27). Catalysed by anthranilate synthase component I: trpE (LT988_14215); anthranilate synthase component II: LT988_14205. Alternatively: Chorismate + L-Glutamine <=> Anthranilate + Pyruvate + L-Glutamate (R00986, EC 4.1.3.27). Catalysed by anthranilate synthase component I: trpE; anthranilate synthase component II: LT988_14205.
2) Anthranilate <=> N-(5-Phospho-D-ribosyl)anthranilate. N-(5-Phospho-D-ribosyl)anthranilate + Diphosphate <=> Anthranilate + 5-Phospho-alpha-D-ribose 1-diphosphate (R01073, EC 2.4.2.18). Catalysed by anthranilate phosphoribosyltransferase: trpD (LT988_14200).
3) N-(5-Phospho-D-ribosyl)anthranilate <=> 1-(2-Carboxyphenylamino)-1-deoxy-D-ribulose 5-phosphate (R03509, EC 5.3.1.24). Catalysed by phosphoribosylanthranilate isomerase: LT988_21380.
4) 1-(2-Carboxyphenylamino)-1-deoxy-D-ribulose 5-phosphate <=> Indoleglycerol phosphate. 1-(2-Carboxyphenylamino)-1-deoxy-D-ribulose 5-phosphate <=> Indoleglycerol phosphate + CO2 + H2O (R03508, EC 4.1.1.48). Catalysed by indole-3-glycerol phosphate synthase: trpC (LT988_14195).
5) Indoleglycerol phosphate <=> L-Tryptophan. L-Serine + Indoleglycerol phosphate <=> L-Tryptophan + D-Glyceraldehyde 3-phosphate + H2O (R02722, EC 4.2.1.20). Catalysed by tryptophan synthase alpha chain: trpA (LT988_21390); tryptophan synthase beta chain: trpB (LT988_21385); tryptophan synthase beta chain: LT988_16275.

Glyoxylate cycle (module M00012, complete in this genome)
1) Acetyl-CoA + Oxaloacetate <=> Citrate. Citrate + CoA <=> Acetyl-CoA + H2O + Oxaloacetate (R00351, EC 2.3.3.1, 2.3.3.5). Catalysed by citrate synthase: LT988_13005, LT988_17095; 2-methylcitrate synthase: prpC (LT988_15250).
2) Citrate <=> cis-Aconitate. Citrate <=> cis-Aconitate + H2O (R01325, EC 4.2.1.3). Catalysed by aconitate hydratase A / 2-methylisocitrate dehydratase: acnA (LT988_17115).
3) cis-Aconitate <=> Isocitrate. Isocitrate <=> cis-Aconitate + H2O (R01900, EC 4.2.1.3). Catalysed by aconitate hydratase A / 2-methylisocitrate dehydratase: acnA.
4) Isocitrate <=> Glyoxylate. Isocitrate <=> Succinate + Glyoxylate (R00479, EC 4.1.3.1). Catalysed by isocitrate/methylisocitrate lyase: aceA (LT988_08090).
5) Acetyl-CoA + Glyoxylate <=> (S)-Malate. (S)-Malate + CoA <=> Acetyl-CoA + H2O + Glyoxylate (R00472, EC 2.3.3.9). Catalysed by malate synthase: LT988_06350.
6) (S)-Malate <=> Oxaloacetate. (S)-Malate + NAD+ <=> Oxaloacetate + NADH + H+ (R00342, EC 1.1.1.37). Catalysed by malate dehydrogenase: mdh (LT988_13010).

Lycopene biosynthesis, geranylgeranyl-PP => lycopene (module M00097, complete in this genome)
1) Geranylgeranyl diphosphate <=> Prephytoene diphosphate. 2 Geranylgeranyl diphosphate <=> Diphosphate + Prephytoene diphosphate (R02065, EC 2.5.1.32). Catalysed by 15-cis-phytoene synthase: LT988_01420, LT988_15490.
2) Prephytoene diphosphate <=> 15-cis-Phytoene. Prephytoene diphosphate <=> Diphosphate + 15-cis-Phytoene (R04218, EC 2.5.1.32). Catalysed by 15-cis-phytoene synthase: LT988_01420, LT988_15490.
3) 15-cis-Phytoene <=> 15,9'-dicis-Phytofluene. Reaction R09653. No gene is listed for this step.
4) 15,9'-dicis-Phytofluene <=> 9,15,9'-tricis-zeta-Carotene. Reaction R09654. No gene is listed for this step.
5) 9,15,9'-tricis-zeta-Carotene <=> 9,9'-dicis-zeta-Carotene. Reaction R09655. No gene is listed for this step.
6) 9,9'-dicis-zeta-Carotene <=> 7,9,9'-tricis-Neurosporene. Reaction R09656. No gene is listed for this step.
7) 7,9,9'-tricis-Neurosporene <=> 7,9,7',9'-tetracis-Lycopene. Reaction R09658. No gene is listed for this step.
8) 7,9,7',9'-tetracis-Lycopene <=> Lycopene. Reaction R07512. No gene is listed for this step.
9) From the product of step 2: 15-cis-Phytoene <=> all-trans-Phytofluene. 15-cis-Phytoene + Acceptor <=> all-trans-Phytofluene + Reduced acceptor (R09692, EC 1.3.99.28, 1.3.99.29, 1.3.99.31). Catalysed by phytoene desaturase: LT988_15485.
10) all-trans-Phytofluene <=> all-trans-zeta-Carotene. all-trans-Phytofluene + Acceptor <=> all-trans-zeta-Carotene + Reduced acceptor (R04787, EC 1.3.99.28, 1.3.99.29, 1.3.99.31). Catalysed by phytoene desaturase: LT988_15485.
11) all-trans-zeta-Carotene <=> all-trans-Neurosporene. all-trans-zeta-Carotene + Reduced acceptor + Oxygen <=> all-trans-Neurosporene + 2 H2O + Acceptor (R04798, EC 1.3.99.26, 1.3.99.28, 1.3.99.31). Catalysed by phytoene desaturase: LT988_15485.
12) all-trans-Neurosporene <=> Lycopene. all-trans-Neurosporene + Reduced acceptor + Oxygen <=> Lycopene + Acceptor + 2 H2O (R04800, EC 1.3.99.26, 1.3.99.31). Catalysed by phytoene desaturase: LT988_15485.

Spirilloxanthin biosynthesis, bacteria, lycopene => spirilloxanthin (module M01039, complete in this genome)
1) Lycopene <=> 1-Hydroxy-1,2-dihydrolycopene. Lycopene + H2O <=> 1-Hydroxy-1,2-dihydrolycopene (R07519, EC 4.2.1.131). Catalysed by carotenoid 1,2-hydratase: LT988_08930.
2) 1-Hydroxy-1,2-dihydrolycopene <=> 3,4-Dehydrorhodopin. 1-Hydroxy-1,2-dihydrolycopene + Acceptor <=> 3,4-Dehydrorhodopin + Reduced acceptor (R07520, EC 1.3.99.27). Catalysed by 1-hydroxycarotenoid 3,4-desaturase: crtI (LT988_08925).
3) 3,4-Dehydrorhodopin <=> Anhydrorhodovibrin. 3,4-Dehydrorhodopin + S-Adenosyl-L-methionine <=> Anhydrorhodovibrin + S-Adenosyl-L-homocysteine (R07521, EC 2.1.1.210). Catalysed by demethylspheroidene O-methyltransferase: LT988_08915.
4) Anhydrorhodovibrin <=> Rhodovibrin. Anhydrorhodovibrin + H2O <=> Rhodovibrin (R07522, EC 4.2.1.131). Catalysed by carotenoid 1,2-hydratase: LT988_08930.
5) Rhodovibrin <=> Hydroxyspirilloxanthin (R07523, EC 1.3.99.27). Catalysed by 1-hydroxycarotenoid 3,4-desaturase: crtI.
6) Hydroxyspirilloxanthin <=> Spirilloxanthin. Hydroxyspirilloxanthin + S-Adenosyl-L-methionine <=> Spirilloxanthin + S-Adenosyl-L-homocysteine (R07524, EC 2.1.1.210). Catalysed by demethylspheroidene O-methyltransferase: LT988_08915.

Leucine biosynthesis, 2-oxoisovalerate => 2-oxoisocaproate (module M00432, complete in this genome)
1) 3-Methyl-2-oxobutanoic acid + Acetyl-CoA <=> alpha-Isopropylmalate. alpha-Isopropylmalate + CoA <=> Acetyl-CoA + 3-Methyl-2-oxobutanoic acid + H2O (R01213, EC 2.3.3.13). Catalysed by 2-isopropylmalate synthase: leuA (LT988_00780), LT988_09370.
2) alpha-Isopropylmalate <=> (2R,3S)-3-Isopropylmalate. alpha-Isopropylmalate <=> 2-Isopropylmaleate + H2O (R03968, EC 4.2.1.33). Catalysed by 3-isopropylmalate/(R)-2-methylmalate dehydratase large subunit: leuC (LT988_21350); 3-isopropylmalate/(R)-2-methylmalate dehydratase small subunit: leuD (LT988_21355). Then: (2R,3S)-3-Isopropylmalate <=> 2-Isopropylmaleate + H2O (R04001, EC 4.2.1.33). Catalysed by 3-isopropylmalate/(R)-2-methylmalate dehydratase large subunit: leuC; 3-isopropylmalate/(R)-2-methylmalate dehydratase small subunit: leuD.
3) (2R,3S)-3-Isopropylmalate => 4-Methyl-2-oxopentanoate. (2R,3S)-3-Isopropylmalate + NAD+ <=> (2S)-2-Isopropyl-3-oxosuccinate + NADH + H+ (R04426, EC 1.1.1.85). Catalysed by 3-isopropylmalate dehydrogenase: leuB (LT988_21360). Then: 4-Methyl-2-oxopentanoate + CO2 <=> (2S)-2-Isopropyl-3-oxosuccinate (R01652). Non-enzymatic.

dTDP-L-Rha biosynthesis, Glc-1P => dTDP-L-Rha (module M00793, complete in this genome)
1) D-Glucose 1-phosphate <=> dTDP-glucose. dTTP + D-Glucose 1-phosphate <=> Diphosphate + dTDP-glucose (R02328, EC 2.7.7.24). Catalysed by glucose-1-phosphate thymidylyltransferase: rfbA (LT988_09495).
2) dTDP-glucose <=> dTDP-4-oxo-6-deoxy-D-glucose. dTDP-glucose <=> dTDP-4-oxo-6-deoxy-D-glucose + H2O (R06513, EC 4.2.1.46). Catalysed by dTDP-glucose 4,6-dehydratase: rfbB (LT988_09500).
3) dTDP-4-oxo-6-deoxy-D-glucose <=> dTDP-4-dehydro-beta-L-rhamnose (R06514, EC 5.1.3.13). Catalysed by dTDP-4-dehydrorhamnose 3,5-epimerase: rfbC (LT988_09490), LT988_16760.
4) dTDP-4-dehydro-beta-L-rhamnose <=> dTDP-L-rhamnose. dTDP-L-rhamnose + NADP+ <=> dTDP-4-dehydro-beta-L-rhamnose + NADPH + H+ (R02777, EC 1.1.1.133). Catalysed by dTDP-4-dehydrorhamnose reductase: rfbD (LT988_09485).

C10-C20 isoprenoid biosynthesis, bacteria (module M00364, complete in this genome)
1) Dimethylallyl diphosphate + Isopentenyl diphosphate <=> Geranyl diphosphate. Dimethylallyl diphosphate + Isopentenyl diphosphate <=> Diphosphate + Geranyl diphosphate (R01658, EC 2.5.1.1). Catalysed by geranylgeranyl diphosphate synthase, type II: ispA (LT988_02480), LT988_08920.
2) Geranyl diphosphate + Isopentenyl diphosphate <=> trans,trans-Farnesyl diphosphate. Geranyl diphosphate + Isopentenyl diphosphate <=> Diphosphate + trans,trans-Farnesyl diphosphate (R02003, EC 2.5.1.10). Catalysed by geranylgeranyl diphosphate synthase, type II: ispA, LT988_08920.
3) trans,trans-Farnesyl diphosphate + Isopentenyl diphosphate <=> Geranylgeranyl diphosphate. trans,trans-Farnesyl diphosphate + Isopentenyl diphosphate <=> Diphosphate + Geranylgeranyl diphosphate (R02061, EC 2.5.1.29). Catalysed by geranylgeranyl diphosphate synthase, type II: ispA, LT988_08920.

Heme biosynthesis, plants and bacteria, glutamate => heme (module M00121, partly present)
1) L-Glutamate <=> L-Glutamyl-tRNA(Glu). tRNA(Glu) + L-Glutamate + ATP <=> L-Glutamyl-tRNA(Glu) + Diphosphate + AMP (R05578, EC 6.1.1.17). Catalysed by glutamyl-tRNA synthetase: gltX (LT988_02425).
2) L-Glutamyl-tRNA(Glu) <=> (S)-4-Amino-5-oxopentanoate. Reaction R04109 (hemA), as in step 1 of module M00846.
3) (S)-4-Amino-5-oxopentanoate <=> 5-Aminolevulinate. Reaction R02272 (hemL), as in step 2 of module M00846.
4) 5-Aminolevulinate <=> Porphobilinogen. Reaction R00036 (hemB), as in step 3 of module M00846.
5) Porphobilinogen <=> Hydroxymethylbilane. Reaction R00084 (hemC), as in step 4 of module M00846.
6) Hydroxymethylbilane <=> Uroporphyrinogen III. Reaction R03165 (LT988_19230), as in step 5 of module M00846.
7) Uroporphyrinogen III <=> Coproporphyrinogen III. Uroporphyrinogen III <=> Coproporphyrinogen III + 4 CO2 (R03197, EC 4.1.1.37). Catalysed by uroporphyrinogen decarboxylase: hemE (LT988_13040).
8) Coproporphyrinogen III <=> Protoporphyrinogen IX. Coproporphyrinogen III + Oxygen <=> Protoporphyrinogen IX + 2 CO2 + 2 H2O (R03220, EC 1.3.3.3). Catalysed by coproporphyrinogen III oxidase: hemF (LT988_13370). Alternatively: Coproporphyrinogen III + 2 S-Adenosyl-L-methionine <=> Protoporphyrinogen IX + 2 CO2 + 2 L-Methionine + 2 5'-Deoxyadenosine (R06895, EC 1.3.98.3). Catalysed by oxygen-independent coproporphyrinogen III oxidase: hemN (LT988_08945), hemN (LT988_18970).
9) Protoporphyrinogen IX => Protoporphyrin. Reaction R03222 or R09489 or R12605. No gene is listed for this step.
10) Protoporphyrin <=> Heme. Protoporphyrin + Fe2+ <=> Heme + 2 H+ (R00310, EC 4.98.1.1). Catalysed by protoporphyrin/coproporphyrin ferrochelatase: hemH (LT988_16715).

Menaquinone biosynthesis, chorismate (+ polyprenyl-PP) => menaquinol (module M00116, partly present)
1) Chorismate <=> Isochorismate (R01717, EC 5.4.4.2). Catalysed by menaquinone-specific isochorismate synthase: LT988_15380.
2) Isochorismate <=> 2-Succinyl-5-enolpyruvyl-6-hydroxy-3-cyclohexene-1-carboxylate. Isochorismate + 2-Oxoglutarate <=> 2-Succinyl-5-enolpyruvyl-6-hydroxy-3-cyclohexene-1-carboxylate + CO2 (R08165, EC 2.2.1.9). Catalysed by 2-succinyl-5-enolpyruvyl-6-hydroxy-3-cyclohexene-1-carboxylate synthase: menD (LT988_15375).
3) 2-Succinyl-5-enolpyruvyl-6-hydroxy-3-cyclohexene-1-carboxylate <=> (1R,6R)-6-Hydroxy-2-succinylcyclohexa-2,4-diene-1-carboxylate. 2-Succinyl-5-enolpyruvyl-6-hydroxy-3-cyclohexene-1-carboxylate <=> (1R,6R)-6-Hydroxy-2-succinylcyclohexa-2,4-diene-1-carboxylate + Pyruvate (R08166, EC 4.2.99.20). Catalysed by 2-succinyl-6-hydroxy-2,4-cyclohexadiene-1-carboxylate synthase: LT988_02490.
4) (1R,6R)-6-Hydroxy-2-succinylcyclohexa-2,4-diene-1-carboxylate <=> 2-Succinylbenzoate. 2-Succinylbenzoate + H2O <=> (1R,6R)-6-Hydroxy-2-succinylcyclohexa-2,4-diene-1-carboxylate (R04031, EC 4.2.1.113). Catalysed by o-succinylbenzoate synthase: menC (LT988_15360).
5) 2-Succinylbenzoate <=> 2-Succinylbenzoyl-CoA. ATP + 2-Succinylbenzoate + CoA <=> AMP + Diphosphate + 2-Succinylbenzoyl-CoA (R04030, EC 6.2.1.26). Catalysed by o-succinylbenzoate---CoA ligase: LT988_08935.
6) 2-Succinylbenzoyl-CoA <=> 1,4-Dihydroxy-2-naphthoyl-CoA. 2-Succinylbenzoyl-CoA <=> 1,4-Dihydroxy-2-naphthoyl-CoA + H2O (R07263, EC 4.1.3.36). Catalysed by naphthoate synthase: menB (LT988_15370).
7) 1,4-Dihydroxy-2-naphthoyl-CoA <=> 1,4-Dihydroxy-2-naphthoate. 1,4-Dihydroxy-2-naphthoyl-CoA + H2O <=> 1,4-Dihydroxy-2-naphthoate + CoA (R07262, EC 3.1.2.28). Catalysed by 1,4-dihydroxy-2-naphthoyl-CoA hydrolase: LT988_10050.
8) 1,4-Dihydroxy-2-naphthoate + all-trans-Polyprenyl diphosphate <=> Demethylmenaquinol. all-trans-Polyprenyl diphosphate + 1,4-Dihydroxy-2-naphthoate <=> Demethylmenaquinol + Diphosphate + CO2 (R10757, EC 2.5.1.74). Catalysed by 1,4-dihydroxy-2-naphthoate polyprenyltransferase: LT988_15365.
9) Demethylmenaquinol <=> Menaquinol. Demethylmenaquinol + S-Adenosyl-L-methionine <=> Menaquinol + S-Adenosyl-L-homocysteine (R09736, EC 2.1.1.163). Catalysed by demethylmenaquinone methyltransferase / 2-methoxy-6-polyprenyl-1,4-benzoquinol methylase: ubiE (LT988_14780).

Ubiquinone biosynthesis, prokaryotes, chorismate (+ polyprenyl-PP) => ubiquinol (module M00117, partly present)
1) Chorismate <=> 4-Hydroxybenzoate. Reaction R01302. No gene is listed for this step.
2) 4-Hydroxybenzoate + all-trans-Polyprenyl diphosphate <=> 4-Hydroxy-3-polyprenylbenzoate. all-trans-Polyprenyl diphosphate + 4-Hydroxybenzoate <=> 4-Hydroxy-3-polyprenylbenzoate + Diphosphate (R05000, EC 2.5.1.39). Catalysed by 4-hydroxybenzoate polyprenyltransferase: ubiA (LT988_20270).
3) 4-Hydroxy-3-polyprenylbenzoate <=> 2-Polyprenylphenol. 2-Polyprenylphenol + CO2 <=> 4-Hydroxy-3-polyprenylbenzoate (R04985, EC 4.1.1.98). Catalysed by 4-hydroxy-3-polyprenylbenzoate decarboxylase: ubiD (LT988_19285); flavin prenyltransferase: LT988_19195.
4) 2-Polyprenylphenol <=> 2-Polyprenyl-6-hydroxyphenol. 2-Polyprenylphenol + NADPH + H+ + Oxygen <=> 2-Polyprenyl-6-hydroxyphenol + NADP+ + H2O (R08768, EC 1.14.13.240). Catalysed by 2-polyprenylphenol 6-hydroxylase: LT988_14090.
5) 2-Polyprenyl-6-hydroxyphenol <=> 2-Polyprenyl-6-methoxyphenol. 2-Polyprenyl-6-hydroxyphenol + S-Adenosyl-L-methionine <=> 2-Polyprenyl-6-methoxyphenol + S-Adenosyl-L-homocysteine (R08769, EC 2.1.1.222). Catalysed by 2-polyprenyl-6-hydroxyphenyl methylase / 3-demethylubiquinone-9 3-methyltransferase: ubiG (LT988_01415), ubiG (LT988_22450).
6) 2-Polyprenyl-6-methoxyphenol <=> 2-Methoxy-6-all-trans-polyprenyl-1,4-benzoquinol. 2-Polyprenyl-6-methoxyphenol + Oxygen <=> 2-Methoxy-6-all-trans-polyprenyl-1,4-benzoquinol + H2O (R12658, EC 1.14.13.-). Catalysed by 2-octaprenyl-6-methoxyphenol hydroxylase: ubiH (LT988_14095).
